De Novo Triacylglycerol Biosynthesis TG(14:0/22:6(4Z,7Z,10Z,13Z,16Z,19Z)/20:3(8Z,11Z,14Z)) (PW141640)

Organism: Mus musculus
Category: Metabolic
Propagated by homology from PW033418

Description
A triglyceride (TG, triacylglycerol, TAG, or triacylglyceride) is an ester derived from glycerol and three fatty acids. Triglycerides are the main constituents of body fat in humans and other animals, as well as vegetable fat. They are also present in the blood to enable the bidirectional transference of adipose fat and blood glucose from the liver, and are a major component of human skin oils. (Wikipedia) De novo biosynthesis of triglycerides is also known as the phosphatidic acid pathway, and it is mainly associated with the liver and adipose tissue. All membrane-localized enzymes are coloured dark green in the image. First, dihydroxyacetone phosphate (or glycerone phosphate) from glycolysis is used by the cytosolic enzyme glycerol-3-phosphate dehydrogenase [NAD(+)] to synthesize sn-glycerol 3-phosphate. Second, the mitochondrial outer membrane enzyme glycerol-3-phosphate acyltransferase esterifies an acyl-group to the sn-1 position of sn-glycerol 3-phosphate to form 1-acyl-sn-glycerol 3-phosphate (lysophosphatidic acid or LPA). The next three steps are localized to the endoplasmic reticulum membrane. The enzyme 1-acyl-sn-glycerol-3-phosphate acyltransferase converts LPA into phosphatidic acid (1,2-diacyl-sn-glycerol 3-phosphate) by esterifying an acyl-group to the sn-2 position of the glycerol backbone. Next, magnesium-dependent phosphatidate phosphatase catalyzes the conversion of phosphatidic acid into diacylglycerol. Last, the enzyme diacylglycerol O-acyltransferase synthesizes triacylglycerol from diacylglycerol and a fatty acyl-CoA.

Reactions among these elements
1. Dihydroxyacetone phosphate + NADH => Glycerol 3-phosphate + NAD; catalyst: Glycerol-3-phosphate dehydrogenase [NAD(+)], cytoplasmic (Gpd1)
2. Tetradecanoyl-CoA  + Glycerol 3-phosphate => Coenzyme A + LysoPA(14:0/0:0); catalyst: Glycerol-3-phosphate acyltransferase (Gpam), glycerol-3-phosphate acyltransferase
3. LysoPA(14:0/0:0) + Docosahexaenoyl-CoA => Coenzyme A + PA(14:0/22:6(4Z,7Z,10Z,13Z,16Z,19Z)); catalyst: 1-Acyl-sn-glycerol-3-phosphate acyltransferase (Agpat2)
4. PA(14:0/22:6(4Z,7Z,10Z,13Z,16Z,19Z)) + Water => DG(14:0/22:6(4Z,7Z,10Z,13Z,16Z,19Z)/0:0) + Phosphate; catalyst: Phosphatidate phosphatase (Lpin1)
5. DG(14:0/22:6(4Z,7Z,10Z,13Z,16Z,19Z)/0:0) + Dihomo-γ-Linolenoyl-CoA => TG(14:0/22:6(4Z,7Z,10Z,13Z,16Z,19Z)/20:3(8Z,11Z,14Z)) + Coenzyme A; catalyst: Diacylglycerol O-acyltransferase

Proteins
Glycerol-3-phosphate dehydrogenase [NAD(+)], cytoplasmic (Gpd1, P13707); Glycerol-3-phosphate dehydrogenase [NAD(+)], cytoplasmic (Gpd1, Q5DTS5); Glycerol-3-phosphate acyltransferase; 1-acyl-sn-glycerol-3-phosphate acyltransferase

Genes in the diagram
Gpam, Agpat1, Lpin1, Dgat1

Metabolites
Coenzyme A; DG(14:0/22:6(4Z,7Z,10Z,13Z,16Z,19Z)/0:0); Dihomo-γ-Linolenoyl-CoA; Dihydroxyacetone phosphate; Docosahexaenoyl-CoA; Glycerol 3-phosphate; Hydrogen Ion; LysoPA(14:0/0:0); NAD; NADH; PA(14:0/22:6(4Z,7Z,10Z,13Z,16Z,19Z)); Phosphate; Tetradecanoyl-CoA ; TG(14:0/22:6(4Z,7Z,10Z,13Z,16Z,19Z)/20:3(8Z,11Z,14Z)); Water